EMBL GEMs Veillonella seminalis ACS 216 V Col6b: Methylglyoxal Metabolism
Organism: Veillonella seminalis ACS 216 V Col6b
5 reactions and 2 genes.
The model file names no subsystems; reactions are grouped by the subsystem or pathway that their identifiers have in BiGG, VMH, KEGG or MetaCyc, so a group may be only a fragment of its pathway.

reaction | equation | compartment | EC | gene rule | PMID
LCARR: Lacaldehyde reductase (R-propane-1,2-diol forming) | H+ + D-Lactaldehyde + NADH <=> (R)-Propane-1,2-diol + NAD+ | cytosol | 1.1.1.77 | WP_006555544.1 | -
MGSA: Methylglyoxal synthase | Dihydroxyacetone phosphate => Methylglyoxal + Phosphate | cytosol | 4.2.3.3 | none (spontaneous) | -
ALR2: Aldose reductase (methylglyoxal) | H+ + Methylglyoxal + NADPH => Acetol + NADP+ | cytosol | 1.1.1.- | - | -
LGTHL: Lactoylglutathione lyase | Reduced glutathione + Methylglyoxal => (R)-S-Lactoylglutathione | cytosol | 4.4.1.5 | - | -
GLYOX: Hydroxyacylglutathione hydrolase | H2O + (R)-S-Lactoylglutathione => Reduced glutathione + H+ + D-Lactate | cytosol | 3.1.2.6 | WP_006555118.1 | -

Genes: WP_006555118.1, WP_006555544.1